eciCG875_repaired (xueliang20/MPECMM): Porphyrin and chlorophyll metabolism
Organism: Corynebacterium glutamicum ATCC 13032
5 reactions.
The model file names no subsystems; reactions are grouped by the subsystem or pathway that their identifiers have in BiGG, VMH, KEGG or MetaCyc, so a group may be only a fragment of its pathway.

- 2.3e-05 prot_Q8NQ70 + H2O + hemeO + 2 NAD+ <-> 2 H+ + hemeA + 2 NADH in the cytosol. Heme A synthase (EC 1.3), no gene assigned.
- 4.2e-05 prot_Q8NNH5 + 6 Reduced ferredoxin + 8 H+ + 3 O2 + Protoheme <-> biliverd + co + 6 Oxidized ferredoxin + Fe2+ + 3 H2O in the cytosol. Heme oxygenase 1 (ferredoxin utilizing), no gene assigned.
- 9.2e-05 prot_Q8NQF2 + 2 S-Adenosyl-L-methionine + pre6b <-> 2 S-Adenosyl-L-homocysteine + pre8 + CO2 + 2 H+ in the cytosol. Precorrin-6Y C5,15-methyltransferase (decarboxylating) (EC 2.1.1.132), no gene assigned.
- 0.000287 prot_Q8NRJ1 + Protoporphyrin + H2O + ATP + magnesium <-> mppp9 + ADP + 3 H+ + Phosphate in the cytosol. Mg-protoporphyrin IX magnesium-lyase (EC 6.6.1.1), no gene assigned.
- 9.3e-05 prot_Q8NP28 + Protoporphyrin + H2O + ATP + magnesium <-> mppp9 + ADP + 3 H+ + Phosphate in the cytosol. Mg-protoporphyrin IX magnesium-lyase (EC 6.6.1.1), no gene assigned.